Pyrimidine metabolism in Lacticaseibacillus rhamnosus
Subsystem of Lactobacillus rhamnosus L34 (Tjmoutinho/Lactobacillus), a genome-scale metabolic model of Lacticaseibacillus rhamnosus. It holds 45 reactions and 37 genes.
The model file names no subsystems; reactions are grouped by the subsystem or pathway that their identifiers have in BiGG, VMH, KEGG or MetaCyc, so a group may be only a fragment of its pathway.

1. ATP:CMP phosphotransferase, EC 2.7.4.14, 2.7.4.25
   ATP + CMP + H+ <-> ADP + CDP  (cytosol)
   Genes: 1390384_._3_._peg_._462

2. 2'-Deoxycytidine diphosphate:oxidized-thioredoxin 2'-oxidoreductase, EC 1.17.4.1
   CDP + trdrd -> H2O + dCDP + trdox  (cytosol)
   Genes: 1390384_._3_._peg_._2842 and 1390384_._3_._peg_._374 and 1390384_._3_._peg_._375

3. ATP:dCDP phosphotransferase, EC 2.7.4.6
   ATP + dCDP <-> ADP + dCTP  (cytosol)
   Genes: 1390384_._3_._peg_._2832

4. dCTP aminohydrolase (dUMP-forming), EC 3.5.4.30
   2 H2O + dCTP <-> PPi + NH3 + H+ + dUMP  (cytosol)
   Genes: 1390384_._3_._peg_._328

5. ATP:deoxyuridine 5'-phosphotransferase, EC 2.7.1.21
   ATP + Deoxyuridine <-> ADP + H+ + dUMP  (cytosol)
   Genes: 1390384_._3_._peg_._681

6. ATP:dUMP phosphotransferase, EC 2.7.4.4, 2.7.4.9
   ATP + H+ + dUMP <-> ADP + dUDP  (cytosol)
   Genes: 1390384_._3_._peg_._213

7. ATP:dUDP phosphotransferase, EC 2.7.4.6
   ATP + dUDP <-> ADP + dUTP  (cytosol)
   Genes: 1390384_._3_._peg_._2832

8. dUTP nucleotidohydrolase, EC 3.6.1.19, 3.6.1.23
   H2O + dUTP -> PPi + 2 H+ + dUMP  (cytosol)
   Genes: 1390384_._3_._peg_._1523 or 1390384_._3_._peg_._975

9. 5,10-Methylenetetrahydrofolate:dUMP C-methyltransferase, EC 2.1.1.45
   5-10-Methylenetetrahydrofolate + dUMP -> dTMP + Dihydrofolate  (cytosol)
   Genes: 1390384_._3_._peg_._452

10. ATP:thymidine 5'-phosphotransferase, EC 2.7.1.21
   ATP + Thymidine <-> ADP + H+ + dTMP  (cytosol)
   Genes: 1390384_._3_._peg_._681

11. ATP:dTMP phosphotransferase, EC 2.7.4.12, 2.7.4.13, 2.7.4.9
   ATP + H+ + dTMP <-> ADP + dTDP  (cytosol)
   Genes: 1390384_._3_._peg_._1451

12. ATP:dTDP phosphotransferase, EC 2.7.4.6
   ATP + dTDP <-> ADP + TTP  (cytosol)
   Genes: 1390384_._3_._peg_._2832

13. ATP:dCMP phosphotransferase, EC 2.7.4.14, 2.7.4.25
   ATP + H+ + dCMP <-> ADP + dCDP  (cytosol)
   Genes: 1390384_._3_._peg_._462

14. NADPH:oxidized-thioredoxin oxidoreductase, EC 1.6.4.5, 1.8.1.9
   NADPH + H+ + trdox <-> NADP + trdrd  (cytosol)
   Genes: 1390384_._3_._peg_._2908 or 1390384_._3_._peg_._926

15. 2'-Deoxyuridine 5'-triphosphate:oxydized-thioredoxin 2'-oxidoreductase, EC 1.17.4.2
   CTP + trdrd -> H2O + dCTP + trdox  (cytosol)
   Genes: 1390384_._3_._peg_._2319

16. 2'-Deoxyuridine 5'-triphosphate:oxydized-thioredoxin 2'-oxidoreductase, EC 1.17.4.2
   UTP + trdrd -> H2O + dUTP + trdox  (cytosol)
   Genes: 1390384_._3_._peg_._2319

17. 2'-Deoxyuridine 5'-diphosphate:oxidized-thioredoxin 2'-oxidoreductase, EC 1.17.4.1
   UDP + trdrd -> H2O + dUDP + trdox  (cytosol)
   Genes: 1390384_._3_._peg_._2842 and 1390384_._3_._peg_._374 and 1390384_._3_._peg_._375

18. ATP:CDP phosphotransferase, EC 2.7.4.6
   ATP + CDP <-> ADP + CTP  (cytosol)
   Genes: 1390384_._3_._peg_._2832

19. UTP:ammonia ligase(ADP-forming), EC 6.3.4.2
   ATP + NH3 + UTP <-> ADP + Phosphate + CTP + 2 H+  (cytosol)
   Genes: 1390384_._3_._peg_._1731 or 1390384_._3_._peg_._2084

20. dCMP aminohydrolase, EC 3.5.4.12
   H2O + H+ + dCMP -> NH3 + dUMP  (cytosol)
   Genes: 1390384_._3_._peg_._361

21. (S)-Dihydroorotate amidohydrolase, EC 3.5.2.3
   H2O + S-Dihydroorotate <-> H+ + N-Carbamoyl-L-aspartate  (cytosol)
   Genes: 1390384_._3_._peg_._392

22. ITP:cytidine 5'-phosphotransferase, EC 2.7.1.48
   ITP + Cytidine <-> CMP + H+ + IDP  (cytosol)
   Genes: 1390384_._3_._peg_._462

23. ITP:uridine 5'-phosphotransferase, EC 2.7.1.48
   ITP + Uridine <-> H+ + IDP + UMP  (cytosol)
   Genes: 1390384_._3_._peg_._172

24. GTP:uridine 5'-phosphotransferase, EC 2.7.1.48
   GTP + Uridine <-> GDP + H+ + UMP  (cytosol)
   Genes: 1390384_._3_._peg_._172

25. ATP:UMP phosphotransferase, EC 2.7.4.14, 2.7.4.22, 2.7.4.4
   ATP + H+ + UMP <-> ADP + UDP  (cytosol)
   Genes: 1390384_._3_._peg_._1650 or 1390384_._3_._peg_._213

26. ATP:uridine 5'-phosphotransferase, EC 2.7.1.48
   ATP + Uridine <-> ADP + H+ + UMP  (cytosol)
   Genes: 1390384_._3_._peg_._172

27. GTP:cytidine 5'-phosphotransferase, EC 2.7.1.-, 2.7.1.48
   GTP + Cytidine <-> GDP + CMP + H+  (cytosol)
   Genes: 1390384_._3_._peg_._172

28. 2',3'-Cyclic CMP 3'-nucleotidohydrolase, EC 3.1.4.16
   H2O + 2',3'-Cyclic CMP -> H+ + 3'-CMP  (cytosol)
   Genes: 1390384_._3_._peg_._480

29. 2',3'-Cyclic UMP 3'-nucleotidohydrolase, EC 3.1.4.16
   H2O + 2',3'-Cyclic UMP -> H+ + 3'-UMP  (cytosol)
   Genes: 1390384_._3_._peg_._480

30. hydrogen-carbonate:L-glutamine amido-ligase (ADP-forming, carbamate-phosphorylating), EC 6.3.5.5
   H2O + 2 ATP + L-Glutamine + H2CO3 -> 2 ADP + Phosphate + L-Glutamate + 2 H+ + Carbamoylphosphate  (cytosol)
   Genes: 1390384_._3_._peg_._393 and 1390384_._3_._peg_._394

31. Carbamoyl-phosphate:L-aspartate carbamoyltransferase, EC 2.1.3.2
   L-Aspartate + Carbamoylphosphate -> Phosphate + H+ + N-Carbamoyl-L-aspartate  (cytosol)
   Genes: 1390384_._3_._peg_._391

32. ATP:cytidine 5'-phosphotransferase, EC 2.7.1.-, 2.7.1.213, 2.7.1.48
   ATP + Cytidine <-> ADP + CMP + H+  (cytosol)
   Genes: 1390384_._3_._peg_._172

33. Deoxycytidine aminohydrolase, EC 3.5.4.14, 3.5.4.5
   H2O + H+ + Deoxycytidine -> NH3 + Deoxyuridine  (cytosol)
   Genes: 1390384_._3_._peg_._328 or 1390384_._3_._peg_._204

34. deoxyuridine:orthophosphate 2-deoxy-D-ribosyltransferase, EC 2.4.2.1, 2.4.2.23, 2.4.2.3
   Phosphate + Deoxyuridine <-> Uracil + deoxyribose-1-phosphate  (cytosol)
   Genes: 1390384_._3_._peg_._2476 or 1390384_._3_._peg_._1396

35. uracil hydro-lyase (adding D-ribose 5-phosphate;pseudouridine-5'-phosphate-forming), EC 3.2.-.-, 4.2.1.70
   Uracil + ribose-5-phosphate -> H2O + Pseudouridine 5'-phosphate  (cytosol)
   Genes: 1390384_._3_._peg_._387 and 1390384_._3_._peg_._468 and 1390384_._3_._peg_._993

36. UMP:diphosphate phospho-alpha-D-ribosyltransferase, EC 2.4.2.9
   Uracil + PRPP -> PPi + H+ + UMP  (cytosol)
   Genes: 1390384_._3_._peg_._389 and 1390384_._3_._peg_._675

37. Uridine:phosphate alpha-D-ribosyltransferase, EC 2.4.2.2, 2.4.2.3
   Phosphate + Uridine <-> Uracil + Ribose 1-phosphate  (cytosol)
   Genes: 1390384_._3_._peg_._1396

38. Cytidine:orthophosphate alpha-D-ribosyltransferase, EC 2.4.2.2
   Phosphate + Cytidine <-> Cytosine + Ribose 1-phosphate  (cytosol)
   Genes: 1390384_._3_._peg_._1396

39. (S)-dihydroorotate:fumarate oxidoreductase, EC 1.3.3.1, 1.3.98.1
   O2 + S-Dihydroorotate -> H2O2 + Orotate  (cytosol)
   Genes: 1390384_._3_._peg_._98

40. Orotidine-5'-phosphate:diphosphate phospho-alpha-D-ribosyl-transferase, EC 2.4.2.10
   PRPP + Orotate -> PPi + H+ + Orotidylic acid  (cytosol)
   Genes: 1390384_._3_._peg_._397 or 1390384_._3_._peg_._78

41. orotidine-5'-phosphate carboxy-lyase (UMP-forming), EC 4.1.1.23
   H+ + Orotidylic acid -> CO2 + UMP  (cytosol)
   Genes: 1390384_._3_._peg_._396

42. Cytidine aminohydrolase, EC 3.5.4.5
   H2O + H+ + Cytidine -> NH3 + Uridine  (cytosol)
   Genes: 1390384_._3_._peg_._328 or 1390384_._3_._peg_._204

43. ATP:UDP phosphotransferase, EC 2.7.4.6
   ATP + UDP <-> ADP + UTP  (cytosol)
   Genes: 1390384_._3_._peg_._2832

44. UTP:L-glutamine amido-ligase (ADP-forming), EC 6.3.4.2
   H2O + ATP + L-Glutamine + UTP -> ADP + Phosphate + L-Glutamate + CTP + 2 H+  (cytosol)
   Genes: 1390384_._3_._peg_._1731 or 1390384_._3_._peg_._2084

45. UTP:cytidine 5'-phosphotransferase, EC 2.7.1.48
   UTP + Cytidine <-> UDP + CMP + H+  (cytosol)
   Genes: 1390384_._3_._peg_._172

Genes: 1390384_._3_._peg_._462, 1390384_._3_._peg_._2832, 1390384_._3_._peg_._2319, 1390384_._3_._peg_._396, 1390384_._3_._peg_._361, 1390384_._3_._peg_._397, 1390384_._3_._peg_._78, 1390384_._3_._peg_._392, 1390384_._3_._peg_._172, 1390384_._3_._peg_._480, 1390384_._3_._peg_._681, 1390384_._3_._peg_._387, 1390384_._3_._peg_._468, 1390384_._3_._peg_._993, 1390384_._3_._peg_._389, 1390384_._3_._peg_._675, 1390384_._3_._peg_._1731, 1390384_._3_._peg_._2084, 1390384_._3_._peg_._391, 1390384_._3_._peg_._393, 1390384_._3_._peg_._394, 1390384_._3_._peg_._328, 1390384_._3_._peg_._1396, 1390384_._3_._peg_._213, 1390384_._3_._peg_._204, 1390384_._3_._peg_._98, 1390384_._3_._peg_._2842, 1390384_._3_._peg_._374, 1390384_._3_._peg_._375, 1390384_._3_._peg_._1650, 1390384_._3_._peg_._2476, 1390384_._3_._peg_._1523, 1390384_._3_._peg_._975, 1390384_._3_._peg_._1451, 1390384_._3_._peg_._2908, 1390384_._3_._peg_._926, 1390384_._3_._peg_._452